One subsystem of AGORA 1.03 Staphylococcus epidermidis ATCC 12228, a genome-scale metabolic model of Staphylococcus epidermidis ATCC 12228: 24 reactions and 15 genes.

1. Carbamoyl-Phosphate Synthase (Glutamine-Hydrolysing), EC 6.3.5.5
   2 ATP + L-glutamine + H2O + Bicarbonate -> 2 ADP + Carbamoyl phosphate + L-glutamate(1-) + 2 H+ + phosphate  (cytosol)
   Genes: 176280.1.peg.878 or 176280.1.peg.879

2. aspartate carbamoyltransferase, EC 2.1.3.2
   L-aspartate(1-) + Carbamoyl phosphate -> N-Carbamoyl-L-aspartate + H+ + phosphate  (cytosol)
   Genes: 176280.1.peg.876

3. Dihydroorotase, EC 3.5.2.3
   (S)-dihydroorotate + H2O <-> N-Carbamoyl-L-aspartate + H+  (cytosol)
   Genes: 176280.1.peg.877

4. CTP Synthase (Glutamine), EC 6.3.4.2
   ATP + L-glutamine + H2O + UTP -> ADP + CTP + L-glutamate(1-) + 2 H+ + phosphate  (cytosol)
   Genes: 176280.1.peg.1725

5. dihydoorotic acid dehydrogenase (quinone8)
   (S)-dihydroorotate + Ubiquinone-8 -> Orotate + Ubiquinol-8  (cytosol)
   Genes: g.165.peg.1192

6. Orotidine-5-phosphate pyrophosphate phosphoribosyltransferase
   Orotate + 5-Phospho-alpha-D-ribose 1-diphosphate -> Orotidine 5-phosphate + Diphosphate  (cytosol)
   Genes: 176280.1.peg.881

7. Orotidine-5-Phosphate Decarboxylase, EC 4.1.1.23
   H+ + Orotidine 5-phosphate -> CO2 + UMP  (cytosol)
   Genes: 176280.1.peg.880

8. dihydroorotic acid (menaquinone-8)
   (S)-dihydroorotate + Menaquinone 8 -> Menaquinol 8 + Orotate  (cytosol)
   Genes: g.165.peg.1192

9. Fumarate dependent DHORD, EC 1.3.98.1
   (S)-dihydroorotate + Fumarate -> Orotate + Succinate  (cytosol)
   Genes: 176280.1.peg.2132

10. Uridine Kinase (ATP:Uridine), EC 2.7.1.213, 2.7.1.48
   ATP + Uridine -> ADP + H+ + UMP  (cytosol)
   Genes: g.165.peg.9

11. cytidine kinase (dCTP:Cytidine)
   Cytidine + dCTP -> CMP + dCDP + H+  (cytosol)
   Genes: g.165.peg.9

12. cytidine kinase (dUTP:Cytidine)
   Cytidine + dUTP -> CMP + dUDP + H+  (cytosol)
   Genes: g.165.peg.9

13. cytidine kinase (dATP:Cytidine)
   Cytidine + dATP -> CMP + dADP + H+  (cytosol)
   Genes: g.165.peg.9

14. cytidine kinase (dGTP:Cytidine)
   Cytidine + dGTP -> CMP + dGDP + H+  (cytosol)
   Genes: g.165.peg.9

15. cytidine kinase (dTTP:Cytidine)
   Cytidine + dTTP -> CMP + dTDP + H+  (cytosol)
   Genes: g.165.peg.9

16. uridine kinase (GTP:Uridine), EC 2.7.1.48
   GTP + Uridine -> GDP + H+ + UMP  (cytosol)
   Genes: g.165.peg.9

17. Urik3, EC 2.7.1.48
   ITP(3-) + Uridine -> H+ + IDP(3-) + UMP  (cytosol)
   Genes: g.165.peg.9

18. uridine kinase (UTP:Uridine)
   Uridine + UTP -> H+ + UDP + UMP  (cytosol)
   Genes: g.165.peg.9

19. uridine kinase (dCTP:Uridine)
   dCTP + Uridine -> dCDP + H+ + UMP  (cytosol)
   Genes: g.165.peg.9

20. uridine kinase (dUTP:Uridine)
   dUTP + Uridine -> dUDP + H+ + UMP  (cytosol)
   Genes: g.165.peg.9

21. uridine kinase (dATP:Uridine)
   dATP + Uridine -> dADP + H+ + UMP  (cytosol)
   Genes: g.165.peg.9

22. uridine kinase (dGTP:Uridine)
   dGTP + Uridine -> dGDP + H+ + UMP  (cytosol)
   Genes: g.165.peg.9

23. uridine kinase (dTTP:Uridine)
   dTTP + Uridine -> dTDP + H+ + UMP  (cytosol)
   Genes: g.165.peg.9

24. yUMP synthetase
   alpha-D-Ribose 5-phosphate + uracil <-> H2O + Pseudouridine 5-phosphate  (cytosol)
   Genes: (g.165.peg.2214 and g.165.peg.77) or (unknown gene and g.165.peg.452 and unknown gene and g.165.peg.2207 and g.165.peg.681 and unknown gene)

Subsystem: Pyrimidine synthesis